Nucleotide Salvage Pathway in an organism or community that the file does not name
Subsystem of SRR9275463.asm1 (Gibbons-Lab/2021_microbiome_course_data), a genome-scale metabolic model of an organism or community that the file does not name. It holds 83 reactions and 45 genes.
The model file names no subsystems; reactions are grouped by the subsystem or pathway that their identifiers have in BiGG, VMH, KEGG or MetaCyc, so a group may be only a fragment of its pathway.

reaction | equation | compartment | EC | gene rule | PMID
ADD: Adenine deaminase | Adenine + H2O + H+ → Hypoxanthine + Ammonium | cytosol | 3.5.4.2 | k141_2_56 | -
HXPRT: Hypoxanthine phosphoribosyltransferase (Hypoxanthine) | Hypoxanthine + 5-Phospho-alpha-D-ribose 1-diphosphate → IMP + Diphosphate | cytosol | 2.4.2.8 | k141_71_33 | -
PUNP5: Purine-nucleoside phosphorylase (Inosine) | Inosine + Phosphate ⇌ Hypoxanthine + Alpha-D-Ribose 1-phosphate | cytosol | 2.4.2.1, 2.4.2.15 | - | -
PUNP6: Purine-nucleoside phosphorylase (Deoxyinosine) | Deoxyinosine + Phosphate ⇌ 2-Deoxy-D-ribose 1-phosphate + Hypoxanthine | cytosol | 2.4.2.1, 2.4.2.4 | - | -
TMDPP: Thymidine phosphorylase | Phosphate + Thymidine ⇌ 2-Deoxy-D-ribose 1-phosphate + Thymine | cytosol | 2.4.2.2, 2.4.2.4 | - | -
PYNP2r: Pyrimidine-nucleoside phosphorylase (uracil) | Phosphate + Uridine ⇌ Alpha-D-Ribose 1-phosphate + Uracil | cytosol | 2.4.2.2, 2.4.2.3 | - | -
DURADx: Dihydrouracil dehydrogenase (NAD) | 5,6-dihydrouracil + NAD+ ⇌ H+ + NADH + Uracil | cytosol | 1.3.1.1 | k141_69_122 | -
UPPRT: Uracil phosphoribosyltransferase | 5-Phospho-alpha-D-ribose 1-diphosphate + Uracil → Diphosphate + UMP | cytosol | 2.4.2.9 | k141_20_35 | -
UMPK: UMP kinase | ATP + UMP ⇌ ADP + UDP | cytosol | 2.7.4.14, 2.7.4.22, 2.7.4.4 | k141_54_42 or k141_54_98 or (k141_54_42 and k141_54_98) | -
ADK1: Adenylate kinase | AMP + ATP ⇌ 2 ADP | cytosol | 2.7.4.3 | k141_9_29 | -
ADK3: Adentylate kinase (GTP) | AMP + GTP ⇌ ADP + GDP | cytosol | 2.7.4.10, 2.7.4.4 | k141_9_29 | -
ADNCYC: Adenylate cyclase | ATP → CAMP + Diphosphate | cytosol | 4.6.1.1 | k141_57_29 | -
PDE1: 3',5'-cyclic-nucleotide phosphodiesterase | CAMP + H2O → AMP + H+ | cytosol | 3.1.4.17, 3.1.4.53 | - | -
ADNK1: Adenosine kinase | Adenosine + ATP → ADP + AMP + H+ | cytosol | 2.7.1.20, 2.7.1.74 | k141_9_29 | -
ADPRDP: ADPribose diphosphatase | ADPribose + H2O → AMP + 2 H+ + Alpha-D-Ribose 5-phosphate | cytosol | 3.6.1.13 | k141_42_11 or k141_42_7 | -
ADPT: Adenine phosphoribosyltransferase | Adenine + 5-Phospho-alpha-D-ribose 1-diphosphate → AMP + Diphosphate | cytosol | 2.4.2.7, 2.4.2.8 | k141_54_90 or k141_71_33 | -
AP4AS: Ap4A synthetase | 2 ATP + H+ → P1,P4-Bis(5'-adenosyl) tetraphosphate + Diphosphate | cytosol | 2.7.7 | k141_71_5 | -
AP4AH: Ap4A hydrolase | P1,P4-Bis(5'-adenosyl) tetraphosphate + H2O → 2 ADP + 2 H+ | cytosol | 3.6.1.41 | - | -
ATPHs: ATP amine hydrolysis (spontaneous) | ATP + H2O + H+ → ITP + Ammonium | cytosol | 3.5.4.17, 3.5.4.18 | none (spontaneous) | -
ADK4: Adentylate kinase (ITP) | AMP + ITP ⇌ ADP + IDP | cytosol | - | k141_9_29 | -
NTPP9: Nucleoside triphosphate pyrophosphorylase (itp) | H2O + ITP → H+ + IMP + Diphosphate | cytosol | 3.6.1.-, 3.6.1.8, 3.6.1.9 | k141_35_36 or k141_63_54 | -
CSND: Cytosine deaminase | Cytosine + H2O + H+ → Ammonium + Uracil | cytosol | 3.5.4.1 | k141_52_6 or k141_77_118 | -
CYTK1: Cytidylate kinase (CMP) | ATP + CMP ⇌ ADP + CDP | cytosol | 2.7.4.14, 2.7.4.25 | k141_54_98 | -
NDPK3: Nucleoside-diphosphate kinase (ATP:CDP) | ATP + CDP ⇌ ADP + CTP | cytosol | 2.7.4.6 | k141_9_29 | -
NTP5: Nucleoside-triphosphatase (CTP) | CTP + H2O → CDP + H+ + Phosphate | cytosol | 3.6.1.15, 3.6.1.5 | k141_35_37 | -
PYK4: Pyruvate kinase(4) | CDP + H+ + Phosphoenolpyruvate → CTP + Pyruvate | cytosol | 2.7.1.40 | k141_42_12 | -
NTPP4: Nucleoside triphosphate pyrophosphorylase (ctp) | CTP + H2O → CMP + H+ + Diphosphate | cytosol | 3.6.1.65, 3.6.1.8, 3.6.1.9 | k141_2_61 or k141_69_107 | -
RNTR3: Ribonucleoside triphosphate reductase  CTP | CTP + Reduced thioredoxin → DCTP + H2O + Oxidized thioredoxin | cytosol | 1.17.4.2 | k141_67_58 or k141_77_187 or (k141_77_186 and k141_77_187) | -
DCTPD: DCTP deaminase | DCTP + H2O + H+ → DUTP + Ammonium | cytosol | 3.5.4.13 | k141_52_2 | -
DUTPDP: DUTP diphosphatase | DUTP + H2O → DUMP + H+ + Diphosphate | cytosol | 3.6.1.-, 3.6.1.23, 3.6.1.9 | k141_2_158 or k141_35_36 or k141_63_54 | -
TMDS: Thymidylate synthase | DUMP + 5,10-Methylenetetrahydrofolate → 7,8-Dihydrofolate + DTMP | cytosol | 2.1.1.45 | k141_71_17 | -
DTMPK: DTMP kinase | ATP + DTMP ⇌ ADP + DTDP | cytosol | 2.7.4.12, 2.7.4.13, 2.7.4.9 | k141_69_183 | -
NDPK4: Nucleoside-diphosphate kinase (ATP:dTDP) | ATP + DTDP ⇌ ADP + DTTP | cytosol | 2.7.4.6 | k141_9_29 | -
URIDK2r: Uridylate kinase (dUMP) | ATP + DUMP ⇌ ADP + DUDP | cytosol | 2.7.4.13, 2.7.4.4, 2.7.4.9 | k141_54_42 or k141_54_98 or k141_69_183 | -
NDPK6: Nucleoside-diphosphate kinase (ATP:dUDP) | ATP + DUDP ⇌ ADP + DUTP | cytosol | 2.7.4.6 | k141_9_29 | -
NDPK7: Nucleoside-diphosphate kinase (ATP:dCDP) | ATP + DCDP ⇌ ADP + DCTP | cytosol | 2.7.4.6 | k141_9_29 | -
NTPP3: Nucleoside triphosphate pyrophosphorylase (dctp) | DCTP + H2O → DCMP + H+ + Diphosphate | cytosol | 3.6.1.12, 3.6.1.65, 3.6.1.9 | k141_2_61 or k141_69_107 | -
CYTK2: Cytidylate kinase (dCMP) | ATP + DCMP ⇌ ADP + DCDP | cytosol | 2.7.4.13, 2.7.4.14, 2.7.4.25 | k141_54_98 | -
RNTR3c: Ribonucleoside-triphosphate reductase (CTP) (flavodoxin) | CTP + Flavodoxin (reduced) - obsolete → DCTP + Flavodoxin (oxidized) - obsolete + H2O | cytosol | - | k141_77_187 or (k141_77_186 and k141_77_187) | -
RNDR3: Ribonucleoside-diphosphate reductase (CDP) | CDP + Reduced thioredoxin → DCDP + H2O + Oxidized thioredoxin | cytosol | 1.17.4.1 | k141_67_58 or k141_69_5 or (k141_69_3 and k141_69_5) or (k141_69_3 and k141_69_5 and k141_69_6) | -
RNDR3b: Ribonucleoside-diphosphate reductase (CDP) (glutaredoxin) | CDP + Glutaredoxin (reduced) → DCDP + Glutaredoxin (oxidized) + H2O | cytosol | - | k141_69_3 and k141_69_5 | -
DADK: Deoxyadenylate kinase | ATP + DAMP ⇌ ADP + DADP | cytosol | 2.7.4.11, 2.7.4.13, 2.7.4.3 | k141_9_29 | -
NDPK8: Nucleoside-diphosphate kinase (ATP:dADP) | ATP + DADP ⇌ ADP + DATP | cytosol | 2.7.4.6 | k141_9_29 | -
DATPHs: DATP amine hydrolysis (spontaneous) | DATP + H2O + H+ → DITP(4-) + Ammonium | cytosol | - | none (spontaneous) | -
NTPP10: Nucleoside triphosphate pyrophosphorylase (ditp) | DITP(4-) + H2O → DIMP C10H12N4O7P + H+ + Diphosphate | cytosol | 3.6.1.-, 3.6.1.66 | k141_35_36 or k141_63_54 | -
NTD12: 5'-nucleotidase (dIMP) | DIMP C10H12N4O7P + H2O → Deoxyinosine + Phosphate | cytosol | - | - | -
DGUNC: Diguanylate cyclase | 2 GTP → Cyclic diguanosine monophosphate + 2 Diphosphate | cytosol | - | k141_35_76 or k141_35_77 or k141_77_100 or k141_77_94 | -
GTPH1: GTP diphosphohydrolase | GTP + 2 H2O → GMP + 2 H+ + 2 Phosphate | cytosol | 3.6.1.5 | k141_2_159 | -
GK1: Guanylate kinase (GMP:ATP) | ATP + GMP ⇌ ADP + GDP | cytosol | 2.7.4.8 | k141_77_57 | -
GTPHs: GTP amine hydrolysis (spontaneous) | GTP + H2O + H+ → Ammonium + XTP | cytosol | - | none (spontaneous) | -
NTPP11: Nucleoside triphosphate pyrophosphorylase (xtp) | H2O + XTP → H+ + Diphosphate + Xanthosine 5'-phosphate | cytosol | 3.6.1.-, 3.6.1.66 | k141_35_36 or k141_63_54 | -
GUAD: Guanine deaminase | Guanine + H2O + H+ → Ammonium + Xanthine | cytosol | 3.5.4.3 | k141_52_6 | -
XPPT: Xanthine phosphoribosyltransferase | 5-Phospho-alpha-D-ribose 1-diphosphate + Xanthine → Diphosphate + Xanthosine 5'-phosphate | cytosol | 2.4.2.22, 2.4.2.8 | k141_63_12 or k141_71_33 | -
GUAPRT: Guanine phosphoribosyltransferase | Guanine + 5-Phospho-alpha-D-ribose 1-diphosphate → GMP + Diphosphate | cytosol | 2.4.2.22, 2.4.2.7, 2.4.2.8 | k141_54_90 or k141_71_33 | -
INSH: Inosine hydrolase | H2O + Inosine → Hypoxanthine + D-Ribose | cytosol | 3.2.2.1, 3.2.2.2, 3.2.2.8 | k141_35_68 or k141_77_27 | -
LDGUNPD: Linear diguanylate phosphodiesterase | 5-Phosphoguanylyl(3->5)guanosine + H2O → 2 GMP + H+ | cytosol | - | - | -
NDPK1: Nucleoside-diphosphate kinase (ATP:GDP) | ATP + GDP ⇌ ADP + GTP | cytosol | 2.7.4.6 | k141_9_29 | -
NDPK2: Nucleoside-diphosphate kinase (ATP:UDP) | ATP + UDP ⇌ ADP + UTP | cytosol | 2.7.4.6 | k141_9_29 | -
NTPP8: Nucleoside triphosphate pyrophosphorylase (utp) | H2O + UTP → H+ + Diphosphate + UMP | cytosol | 3.6.1.8, 3.6.1.9 | k141_35_36 or k141_63_54 | -
RNTR4: Ribonucleoside triphosphate reductase  UTP | Reduced thioredoxin + UTP → DUTP + H2O + Oxidized thioredoxin | cytosol | 1.17.4.2 | k141_67_58 or k141_77_187 or (k141_77_186 and k141_77_187) | -
RNTR4c: Ribonucleoside-triphosphate reductase (UTP) (flavodoxin) | Flavodoxin (reduced) - obsolete + UTP → DUTP + Flavodoxin (oxidized) - obsolete + H2O | cytosol | - | k141_77_187 or (k141_77_186 and k141_77_187) | -
NNATr: Nicotinate-nucleotide adenylyltransferase | ATP + H+ + Nicotinate D-ribonucleotide ⇌ Deamino-NAD+ + Diphosphate | cytosol | 2.7.7.1, 2.7.7.18 | k141_42_52 | -
NTP3: Nucleoside-triphosphatase (GTP) | GTP + H2O → GDP + H+ + Phosphate | cytosol | 3.6.1.15, 3.6.1.5, 3.6.5.1, 3.6.5.2, 3.6.5.3, 3.6.5.4, 3.6.5.5, 3.6.5.6 | k141_2_16 or k141_42_118 or k141_9_14 or (k141_42_117 and k141_42_118) | -
NTPP2: Nucleoside triphosphate pyrophosphorylase (gtp) | GTP + H2O → GMP + H+ + Diphosphate | cytosol | 3.6.1.-, 3.6.1.8, 3.6.1.9 | k141_35_36 or k141_63_54 or k141_69_107 or k141_69_5 | -
NTPTP2: Nucleoside triphosphate tripolyhydrolase | GTP + H2O → Guanosine + Inorganic triphosphate | cytosol | - | k141_30_3 | -
PYK2: Pyruvate kinase(2) | H+ + Phosphoenolpyruvate + UDP → Pyruvate + UTP | cytosol | 2.7.1.40 | k141_42_12 | -
PYK3: Pyruvate kinase(3) | GDP + H+ + Phosphoenolpyruvate → GTP + Pyruvate | cytosol | 2.7.1.40 | k141_42_12 | -
RNDR1: Ribonucleoside-diphosphate reductase (ADP) | ADP + Reduced thioredoxin → DADP + H2O + Oxidized thioredoxin | cytosol | 1.17.4.1 | k141_67_58 or k141_69_5 or (k141_69_3 and k141_69_5) or (k141_69_3 and k141_69_5 and k141_69_6) | -
RNDR1b: Ribonucleoside-diphosphate reductase (ADP) (glutaredoxin) | ADP + Glutaredoxin (reduced) → DADP + Glutaredoxin (oxidized) + H2O | cytosol | - | k141_69_3 and k141_69_5 | -
RNDR2: Ribonucleoside-diphosphate reductase (GDP) | GDP + Reduced thioredoxin → DGDP + H2O + Oxidized thioredoxin | cytosol | 1.17.4.1 | k141_67_58 or k141_69_5 or (k141_69_3 and k141_69_5) or (k141_69_3 and k141_69_5 and k141_69_6) | -
DGK1: Deoxyguanylate kinase (dGMP:ATP) | ATP + DGMP ⇌ ADP + DGDP | cytosol | 2.7.4.12, 2.7.4.13, 2.7.4.8 | k141_77_57 | -
NDPK5: Nucleoside-diphosphate kinase (ATP:dGDP) | ATP + DGDP ⇌ ADP + DGTP | cytosol | 2.7.4.6 | k141_9_29 | -
NTPP1: Nucleoside triphosphate pyrophosphorylase (dgtp) | DGTP + H2O → DGMP + H+ + Diphosphate | cytosol | 3.6.1.-, 3.6.1.19, 3.6.1.9 | k141_35_36 or k141_63_54 or k141_69_107 | -
NTPTP1: Nucleoside triphosphate tripolyhydrolase | DGTP + H2O → Deoxyguanosine + Inorganic triphosphate | cytosol | 3.1.5.1 | k141_30_3 | -
RNDR2b: Ribonucleoside-diphosphate reductase (GDP) (glutaredoxin) | GDP + Glutaredoxin (reduced) → DGDP + Glutaredoxin (oxidized) + H2O | cytosol | - | k141_69_3 and k141_69_5 | -
RNDR4: Ribonucleoside-diphosphate reductase (UDP) | Reduced thioredoxin + UDP → DUDP + H2O + Oxidized thioredoxin | cytosol | 1.17.4.1 | k141_67_58 or k141_69_5 or (k141_69_3 and k141_69_5) or (k141_69_3 and k141_69_5 and k141_69_6) | -
RNDR4b: Ribonucleoside-diphosphate reductase (UDP) (glutaredoxin) | Glutaredoxin (reduced) + UDP → DUDP + Glutaredoxin (oxidized) + H2O | cytosol | - | k141_69_3 and k141_69_5 | -
RNTR1: Ribonucleoside triphosphate reductase  ATP | ATP + Reduced thioredoxin → DATP + H2O + Oxidized thioredoxin | cytosol | 1.17.4.2 | k141_67_58 or k141_77_187 or (k141_77_186 and k141_77_187) | -
RNTR1c: Ribonucleoside-triphosphate reductase (ATP) (flavodoxin) | ATP + Flavodoxin (reduced) - obsolete → DATP + Flavodoxin (oxidized) - obsolete + H2O | cytosol | - | k141_77_187 or (k141_77_186 and k141_77_187) | -
RNTR2: Ribonucleoside triphosphate reductase  GTP | GTP + Reduced thioredoxin → DGTP + H2O + Oxidized thioredoxin | cytosol | 1.17.4.2 | k141_67_58 or k141_77_187 or (k141_77_186 and k141_77_187) | -
RNTR2c: Ribonucleoside-triphosphate reductase (GTP) (flavodoxin) | Flavodoxin (reduced) - obsolete + GTP → DGTP + Flavodoxin (oxidized) - obsolete + H2O | cytosol | - | k141_77_187 or (k141_77_186 and k141_77_187) | -
TMDK1: Thymidine kinase (ATP:thymidine) | ATP + Thymidine → ADP + DTMP + H+ | cytosol | 2.7.1.145, 2.7.1.21 | k141_69_183 | -
XTSNH: Xanthosine hydrolase | H2O + Xanthosine → D-Ribose + Xanthine | cytosol | 3.2.2.1 | k141_77_27 | -

Genes: k141_2_56, k141_9_29, k141_57_29, k141_42_11, k141_42_7, k141_54_90, k141_71_33, k141_71_5, k141_52_6, k141_77_118, k141_54_98, k141_52_2, k141_77_57, k141_35_76, k141_35_77, k141_77_100, k141_77_94, k141_69_183, k141_69_122, k141_2_158, k141_35_36, k141_63_54, k141_2_159, k141_35_68, k141_77_27, k141_42_52, k141_2_16, k141_42_118, k141_9_14, k141_42_117, k141_35_37, k141_69_107, k141_69_5, k141_2_61, k141_30_3, k141_42_12, k141_67_58, k141_69_3, k141_69_6, k141_77_187, k141_77_186, k141_71_17, k141_54_42, k141_20_35, k141_63_12